One subsystem of AGORA2 Escherichia coli KTE132, a genome-scale metabolic model of Escherichia coli KTE132, version 2.01: 29 reactions and 38 genes.

reaction | equation | compartment | EC | gene rule | PMID
homoserine O-succinyltransferase | L-homoserine + Succinyl-CoA -> CoA + O-Succinyl-L-homoserine | cytosol | 2.3.1.46 | 1182716.3.38.peg | -
O-succinylhomoserine lyase reversible | L-cysteine + O-Succinyl-L-homoserine <-> L-cystathionine + H+ + Succinate | cytosol | 4.2.99.9 | WP_001295694.1 or A1YI_RS00185 | -
cystathionine b-lyase | L-cystathionine + H2O -> L-homocysteine + Ammonium + Pyruvate | cytosol | 4.4.1.8 | 1182716.3.4057_18.peg | -
Adenosylhomocysteinase | S-Adenosyl-L-homocysteine + H2O <-> Adenosine + L-homocysteine | cytosol | 3.3.1.1 | WP_000891621.1 | -
Cystathionine Beta-Synthase | L-homocysteine + L-serine -> L-cystathionine + H2O | cytosol | 4.2.1.22 | 1182716.3.3312_5.peg or 1182716.3.3320_7.peg | -
Methionine Synthase | 5-Methyltetrahydrofolate + L-homocysteine -> H+ + L-methionine + 5,6,7,8-Tetrahydrofolate | cytosol | 2.1.1.13 | 1182716.3.45.peg | -
Methionine Adenosyltransferase | ATP + H2O + L-methionine -> S-Adenosyl-L-methionine + phosphate + Diphosphate | cytosol | 2.5.1.6 | A1YI_RS05600 | -
Methyltransferase | 5 Methyltetrahydropteroyltri L glutamate + S-Adenosyl-L-homocysteine + H+ <-> S-Adenosyl-L-methionine + Tetrahydropteroyltri L glutamate | cytosol | 2.1.1.- | WP_000153907.1 or A1YI_RS00725 | -
S-adenosyl-L-methionine:(S)-coclaurine-N-methyltransferase | S-Adenosyl-L-methionine + (S)-Coclaurine <-> S-Adenosyl-L-homocysteine + H+ + (S)-N-Methylcoclaurine | cytosol | - | WP_001286597.1 or A1YI_RS13265 | -
S-adenosylhomocysteine nucleosidase reversible | S-Adenosyl-L-homocysteine + H2O <-> Adenine + S-Ribosyl-L-homocysteine | cytosol | 3.2.2.9 | A1YI_RS20825 and A1YI_RS20825 | -
S-ribosylhomocysteine cleavage enzyme | S-Ribosyl-L-homocysteine -> 4,5-dihydroxy-2,3-pentanedione + L-homocysteine | cytosol | 4.4.1.21 | A1YI_RS06945 or WP_001130211.1 | -
5 methyltetrahydropteroyltriglutamate homocysteine S methyltransferase | 5 Methyltetrahydropteroyltri L glutamate + L-homocysteine -> L-methionine + Tetrahydropteroyltri L glutamate | cytosol | 2.1.1.14 | 1182716.3.4957_18.peg | -
methionine g lyase | H2O + L-methionine -> 2-Oxobutanoate + Methanethiol + Ammonium | cytosol | 4.4.1.11 | A1YI_RS11110 | -
O-succinylhomoserine lyase (elimination), reversible | H2O + O-Succinyl-L-homoserine <-> 2-Oxobutanoate + H+ + Ammonium + Succinate | cytosol | 4.2.99.9 | A1YI_RS00185 or WP_001295694.1 | -
L-methionine methanethiol-lyase | L-methionine <-> 2-Aminobut-2-enoate + Methanethiol | cytosol | - | A1YI_RS11110 | -
L-methionine-S-oxide reductase, reversible | L-Methionine Sulfoxide + Reduced thioredoxin <-> H2O + L-methionine + Oxidized thioredoxin | cytosol | 1.8.4.13, 1.8.4.14 | A1YI_RS22445 | -
cysteine synthase (Thiosulfate) | O-Acetyl-L-serine + Reduced thioredoxin + thiosulfate(2-) <-> Acetate + L-cysteine + H+ + Sulfite + Oxidized thioredoxin | cytosol | 2.5.1.47 | A1YI_RS08370 | -
Cysteine Desulfhydrase | L-cysteine + H2O -> Hydrogen sulfide + Ammonium + Pyruvate | cytosol | 4.4.1.1 | A1YI_RS04950 or WP_001335856.1 | -
cysteine synthase | O-Acetyl-L-serine + Hydrogen sulfide -> Acetate + L-cysteine + H+ | cytosol | 2.5.1.47 | 1182716.3.3312_5.peg or 1182716.3.3320_7.peg | -
O-Acetyl-L-homoserine succinate-lyase (adding cysteine) | O-Acetyl-L-homoserine + L-cysteine -> Acetate + L-cystathionine + H+ | cytosol | 2.5.1.48 | 1182716.3.5073.peg | -
3-sulfolactate bisulfite-lyase | 3-Sulfolactate <-> H+ + Pyruvate + Sulfite | cytosol | - | WP_001237796.1 or A1YI_RS12770 | -
3-Mercaptopyruvate:Cyanide Sulfurtransferase | 3-mercaptopyruvate + Sulfite -> Pyruvate + thiosulfate(2-) | cytosol | 2.8.1.2 | A1YI_RS17585 or WP_000951213.1 | -
S-adenosyl-L-methionine:S-adenosyl-L-methionine 3-amino-3-carboxypropyltransferase | 3 S-Adenosyl-L-methionine <-> 3 5-Methylthioadenosine + 4 H+ + Nicotianamine | cytosol | - | A1YI_RS08370 | -
3-Mercaptolactate:NAD+ Oxidoreductase | 3-Mercaptolactate + NAD+ <-> H+ + 3-mercaptopyruvate + NADH | cytosol | 1.1.1.27 | A1YI_RS01910 | -
3-Mercaptopyruvate Sulfurtransferase | hydrogen cyanide + 3-mercaptopyruvate -> H+ + Pyruvate + thiocyanate | cytosol | 2.8.1.2 | A1YI_RS17585 or WP_000951213.1 | -
RE3009C | Phosphoadenosine phosphosulfate + Reduced thioredoxin -> 2 H+ + adenosine 3,5-bismonophosphate(4-) + Sulfite + Oxidized thioredoxin | cytosol | - | (A1YI_RS06580 and unknown gene) or (WP_000213028.1 or WP_000526503.1) | -
Serine acetyltransferase (EC 2.3.1.30) | Acetyl-CoA + L-serine -> O-Acetyl-L-serine + CoA | cytosol | 2.3.1.30 | 1182716.3.4720_1.peg or 1182716.3.883_4.peg | -
2-keto-4-methylthiobutyrate transamination | 2-keto-4-methylthiobutyrate + L-glutamate -> 2-Oxoglutarate + L-methionine | cytosol | 2.6.1.5, 2.6.1.57 | A1YI_RS18770 | -
L-Serine Ammonia-Lyase Ec:4.3.1.17 | L-serine -> Ammonium + Pyruvate | cytosol | 4.3.1.17 | WP_000624298.1 or ((A1YI_RS11955 or A1YI_RS04395 or A1YI_RS06405) and (A1YI_RS06405 or A1YI_RS11955 or A1YI_RS04395)) | -

Subsystem: Methionine and cysteine metabolism